Oscillatoria-nigro-viridis (paromita98/RECONSTRUCTION-OF-GENOME-SCALE-METABOLIC-MODEL): folate transformations II
Organism: an organism or community that the file does not name
13 reactions and 3 genes.

- Homocysteine + 5-Methyltetrahydrofolate => L-Methionine + Tetrahydrofolate in the cytosol. 5-Methyltetrahydrofolate:L-homocysteine S-methyltransferase (EC 2.1.1.13), encoded by NC_019729_1_310963_307292.
- NAD + Tetrahydrofolate <=> H+ + NADH + Dihydrofolate in the cytosol. 5,6,7,8-Tetrahydrofolate:NAD+ oxidoreductase (EC 1.5.1.3, 1.5.1.4), no gene assigned.
- NADP + Tetrahydrofolate <=> H+ + NADPH + Dihydrofolate in the cytosol. 5,6,7,8-Tetrahydrofolate:NADP+ oxidoreductase (EC 1.5.1.3, 1.5.1.4), no gene assigned.
- NAD + Dihydrofolate <=> H+ + NADH + Folate in the cytosol. Dihydrofolate:NAD+ oxidoreductase (EC 1.5.1.3, 1.5.1.4), no gene assigned.
- H+ + NADPH + Folate => NADP + Dihydrofolate in the cytosol. Dihydrofolate:NADP+ oxidoreductase (EC 1.5.1.3, 1.5.1.4), no gene assigned.
- 2 H+ + 2 NADPH + Folate => 2 NADP + Tetrahydrofolate in the cytosol. 5,6,7,8-tetrahydrofolate:NADP+ oxidoreductase (EC 1.5.1.3, 1.5.1.4), no gene assigned.
- ATP + Formate + Tetrahydrofolate => Phosphate + ADP + 10-Formyltetrahydrofolate in the cytosol. Formate:tetrahydrofolate ligase (ADP-forming) (EC 6.3.4.3), no gene assigned.
- H2O + 5-10-Methenyltetrahydrofolate <=> H+ + 10-Formyltetrahydrofolate in the cytosol. 5,10-Methenyltetrahydrofolate 5-hydrolase(decyclizing) (EC 3.5.4.9), encoded by NC_019729_1_6336132_6336974.
- H2O + Glycine + 5-10-Methylenetetrahydrofolate <=> L-Serine + Tetrahydrofolate in the cytosol. 5,10-Methylenetetrahydrofolate:glycine hydroxymethyltransferase (EC 2.1.2.1), encoded by NC_019729_1_2771747_2773027.
- L-Serine + H4MPT => H2O + Glycine + 5,10-Methylenetetrahydromethanopterin in the cytosol. 5,10-methylenetetrahydromethanopterin:glycine hydroxymethyltransferase (EC 2.1.2.1), encoded by NC_019729_1_2771747_2773027. Closed in the default model.
- 2 H+ + 2 NADH + Folate => 2 NAD + Tetrahydrofolate in the cytosol. 5,6,7,8-Tetrahydrofolate:NAD+ oxidoreductase (EC 1.5.1.3, 1.5.1.4), no gene assigned.
- NADP + 5-10-Methylenetetrahydrofolate <=> NADPH + 5-10-Methenyltetrahydrofolate in the cytosol. 5,10-methylenetetrahydrofolate:NADP+ oxidoreductase (EC 1.5.1.5), encoded by NC_019729_1_6336132_6336974.
- 5-Methyltetrahydropteroyltri-L-glutamate + Selenohomocysteine <=> Tetrahydropteroyltri-L-glutamate + Selenomethionine in the cytosol. 5-methyltetrahydropteroyltri-L-glutamate:L-selenohomocysteine Se-methyltransferase (EC 2.1.1.13), encoded by NC_019729_1_310963_307292.